A KEGG organism pathway
Organism: Burkholderia pseudomallei MSHR511 (Prokaryotes > Bacteria > Betaproteobacteria > Burkholderia)
Genes are placed on KEGG's reference pathway by orthology. The organism may not use every step.

Reaction sequence 1:
Step 1: L-Aspartate => Iminoaspartate. L-Aspartate + Oxygen <=> Iminoaspartate + Hydrogen peroxide (R00481, EC 1.4.3.16). Catalysed by L-aspartate oxidase: nadB (BBQ_2531). Alternatively: L-Aspartate + NAD+ <=> Iminoaspartate + NADH + H+ (R07410, EC 1.4.1.21). Catalysed by aspartate dehydrogenase: BBQ_5234. Alternatively: L-Aspartate + NADP+ <=> Iminoaspartate + NADPH + H+ (R07407, EC 1.4.1.21). Catalysed by aspartate dehydrogenase: BBQ_5234.
Step 2: Iminoaspartate => Quinolinate. Quinolinate + 2 H2O + Orthophosphate <=> Iminoaspartate + Glycerone phosphate (R04292, EC 2.5.1.72). Catalysed by quinolinate synthase: nadA (BBQ_2533).
Step 3: Quinolinate => Nicotinate D-ribonucleotide. Nicotinate D-ribonucleotide + Diphosphate + CO2 <=> Quinolinate + 5-Phospho-alpha-D-ribose 1-diphosphate (R03348, EC 2.4.2.19). Catalysed by nicotinate-nucleotide pyrophosphorylase (carboxylating): nadC (BBQ_2532).
Step 4: Nicotinate D-ribonucleotide <=> Deamino-NAD+. ATP + Nicotinate D-ribonucleotide <=> Diphosphate + Deamino-NAD+ (R03005, EC 2.7.7.18). Catalysed by nicotinate-nucleotide adenylyltransferase: BBQ_2300.
Step 5: Deamino-NAD+ => NAD+. ATP + Deamino-NAD+ + Ammonia <=> AMP + Diphosphate + NAD+ (R00189, EC 6.3.1.5). Catalysed by NAD+ synthase: nadE (BBQ_4665). Alternatively: ATP + Deamino-NAD+ + L-Glutamine + H2O <=> AMP + Diphosphate + NAD+ + L-Glutamate (R00257, EC 6.3.5.1). Catalysed by NAD+ synthase (glutamine-hydrolysing): nadE (BBQ_2422).

Further reactions:
Succinate semialdehyde => Succinate. Succinate semialdehyde + NAD+ + H2O <=> Succinate + NADH + H+ (R00713, EC 1.2.1.16). Catalysed by succinate-semialdehyde dehydrogenase / glutarate-semialdehyde dehydrogenase: gabD (BBQ_5927), gabD (BBQ_1532).
Succinate semialdehyde => Succinate. Succinate semialdehyde + NADP+ + H2O <=> Succinate + NADPH + H+ (R00714, EC 1.2.1.16, 1.2.1.79). Catalysed by succinate-semialdehyde dehydrogenase / glutarate-semialdehyde dehydrogenase: gabD.
Nicotinate D-ribonucleotide <=> Nicotinate. Nicotinate D-ribonucleotide + Diphosphate + ADP + Orthophosphate <=> Nicotinate + 5-Phospho-alpha-D-ribose 1-diphosphate + ATP + H2O + H+ (R01724, EC 6.3.4.21). Catalysed by nicotinate phosphoribosyltransferase: pncB (BBQ_845), BBQ_2711.
Nicotinate D-ribonucleotide => Nicotinate D-ribonucleoside. Nicotinate D-ribonucleotide + H2O <=> Nicotinate D-ribonucleoside + Orthophosphate (R03346, EC 3.1.3.5). Catalysed by 5'/3'-nucleotidase: surE (BBQ_1372).
Nicotinamide => Nicotinate. Nicotinamide + H2O <=> Nicotinate + Ammonia (R01268, EC 3.5.1.19). Catalysed by nicotinamidase/pyrazinamidase: BBQ_1292.
Nicotinamide D-ribonucleotide <=> NAD+. ATP + Nicotinamide D-ribonucleotide <=> Diphosphate + NAD+ (R00137, EC 2.7.7.18). Catalysed by nicotinate-nucleotide adenylyltransferase: BBQ_2300.
NAD+ => NADP+. ATP + NAD+ <=> ADP + NADP+ (R00104, EC 2.7.1.23). Catalysed by NAD+ kinase: BBQ_477.
NAD+ <=> NADP+. NADPH + NAD+ + H+ <=> NADP+ + NADH + H+ (R13176, EC 7.1.1.1). Catalysed by proton-translocating NAD(P)+ transhydrogenase subunit alpha: BBQ_421, BBQ_422; proton-translocating NAD(P)+ transhydrogenase subunit beta: BBQ_423.
Nicotinamide D-ribonucleotide => Nicotinate D-ribonucleotide. Nicotinamide D-ribonucleotide + H2O <=> Nicotinate D-ribonucleotide + Ammonia (R02322, EC 3.5.1.42). Catalysed by nicotinamide-nucleotide amidase: BBQ_343.
Nicotinamide D-ribonucleotide => Nicotinamide-beta-riboside. Nicotinamide D-ribonucleotide + H2O <=> Nicotinamide-beta-riboside + Orthophosphate (R02323, EC 3.1.3.5). Catalysed by 5'/3'-nucleotidase: surE.

Name of this pathway: Nicotinate and nicotinamide metabolism - Burkholderia pseudomallei MSHR511
KEGG pathway bpsm00760
Class: Metabolism > Metabolism of cofactors and vitamins

Modules complete in this genome:
NAD biosynthesis, aspartate => quinolinate => NAD (M00115)
